EMBL GEMs Staphylococcus pettenkoferi FDAARGOS 288: Alternate Carbon Metabolism
Organism: Staphylococcus pettenkoferi FDAARGOS 288
55 reactions and 45 genes.
The model file names no subsystems; reactions are grouped by the subsystem or pathway that their identifiers have in BiGG, VMH, KEGG or MetaCyc, so a group may be only a fragment of its pathway.

- H+ + Nicotinamide adenine dinucleotide - reduced + 2-Dehydro-D-gluconate => D-Gluconate + Nicotinamide adenine dinucleotide in the cytosol. 2-dehydro-D-gluconate reductase (NADH), encoded by WP_002472248.1.
- ATP + D-Gluconate => 6-Phospho-D-gluconate + ADP + H+ in the cytosol. Gluconokinase (EC 2.7.1.12), encoded by WP_088606423.1.
- H+ + Nicotinamide adenine dinucleotide phosphate - reduced + 2-Dehydro-D-gluconate => D-Gluconate + Nicotinamide adenine dinucleotide phosphate in the cytosol. 2-dehydro-D-gluconate reductase (NADPH) (EC 1.1.1.215), encoded by WP_002472248.1.
- H2O + 2-Hydroxyhepta-2-4-dienedioate => 2,4-Dihydroxyhept-2-enedioate in the cytosol. 2hh24dd hydratase, encoded by WP_002472380.1.
- 2,4-Dihydroxyhept-2-enedioate => Pyruvate + Succinic semialdehyde in the cytosol. 2,4-dihydroxyhept-2-ene-1,7-dioic acid aldolase (EC 4.1.2.52), no gene assigned.
- N-acetylmuramate 6-phosphate + H2O => N-Acetyl-D-glucosamine 6-phosphate + D-Lactate in the cytosol. N-acetylmuramate 6-phosphate hydrolase (EC 4.2.1.126), encoded by WP_002471277.1.
- N-Acetyl-D-glucosamine 6-phosphate + H2O => Acetate + D-Glucosamine 6-phosphate in the cytosol. N-acetylglucosamine-6-phosphate deacetylase (EC 3.5.1.25), encoded by WP_040806450.1.
- D-Glucosamine 6-phosphate + H2O => D-Fructose 6-phosphate + Ammonium in the cytosol. Glucosamine-6-phosphate deaminase (EC 3.5.99.6), encoded by WP_002471723.1.
- D-Fructose 6-phosphate + H2O => D-Fructose + Phosphate in the cytosol. D-fructose 6-phosphate phosphatase, encoded by WP_002471409.1.
- ATP + D-Fructose => ADP + D-Fructose 6-phosphate + H+ in the cytosol. Hexokinase (D-fructose:ATP) (EC 2.7.1.4), encoded by WP_002471764.1.
- D-Mannitol 1-phosphate + Nicotinamide adenine dinucleotide <=> D-Fructose 6-phosphate + H+ + Nicotinamide adenine dinucleotide - reduced in the cytosol. Mannitol-1-phosphate 5-dehydrogenase (EC 1.1.1.17), encoded by WP_040806362.1.
- D-Mannose 6-phosphate <=> D-Fructose 6-phosphate in the cytosol. Mannose-6-phosphate isomerase (EC 5.3.1.8), encoded by WP_002471653.1 or WP_088606489.1.
- N-Acetyl-D-mannosamine 6-phosphate <=> N-Acetyl-D-glucosamine 6-phosphate in the cytosol. N-acetylmannosamine 6-phosphate epimerase (EC 5.1.3.9), encoded by WP_002473104.1.
- N-Acetylneuraminate => N-Acetyl-D-mannosamine + Pyruvate in the cytosol. N-Acetylneuraminate lyase (EC 4.1.3.3), encoded by WP_040807045.1.
- N-Acetyl-D-mannosamine + ATP => N-Acetyl-D-mannosamine 6-phosphate + ADP + H+ in the cytosol. N-acetyl-D-mannosamine kinase (EC 2.7.1.60), encoded by WP_002472935.1.
- Adenosine + H2O => Adenine + D-Ribose in the cytosol. Adenosine hydrolase (EC 3.2.2.8), encoded by WP_088606647.1.
- ATP + D-Ribose => ADP + H+ + Alpha-D-Ribose 5-phosphate in the cytosol. Ribokinase (EC 2.7.1.15), encoded by WP_088606469.1.
- Alpha-D-Ribose 1-phosphate <=> Alpha-D-Ribose 5-phosphate in the cytosol. Phosphopentomutase (EC 5.4.2, 5.4.2.2, 5.4.2.7), encoded by WP_088606369.1.
- H2O + Alpha-D-Ribose 5-phosphate => Phosphate + D-Ribose in the cytosol. Ribose 5-phosphate phosphatase, encoded by WP_002471409.1.
- Methanol + Nicotinamide adenine dinucleotide <=> Formaldehyde + H+ + Nicotinamide adenine dinucleotide - reduced in the cytosol. Alcohol dehydrogenase (methanol) (EC 1.1.1.244), encoded by WP_002472317.1.
- D Arabinose <=> D-Ribulose in the cytosol. L-fucose isomerase (EC 5.3.1.3), encoded by WP_088606268.1.
- Cytidine + H2O => Cytosine + D-Ribose in the cytosol. Cytidine hydrolase (EC 3.2.2.8), encoded by WP_002471439.1 or WP_088606647.1.
- ATP + Deoxyribose => 2-Deoxy-D-ribose 5-phosphate + ADP + H+ in the cytosol. Deoxyribokinase (EC 2.7.1.15), encoded by WP_088606469.1.
- 2-Deoxy-D-ribose 5-phosphate => Acetaldehyde + Glyceraldehyde 3-phosphate in the cytosol. Deoxyribose-phosphate aldolase (EC 4.1.2.4), encoded by WP_002471613.1.
- Acetaldehyde + H2O + Nicotinamide adenine dinucleotide => Acetate + 2 H+ + Nicotinamide adenine dinucleotide - reduced in the cytosol. Aldehyde dehydrogenase (acetaldehyde, NAD) (EC 1.2.1.5), encoded by WP_002472976.1 and WP_088606641.1.
- D-Tagatose 1,6-biphosphate <=> Dihydroxyacetone phosphate + Glyceraldehyde 3-phosphate in the cytosol. Tagatose-bisphosphate aldolase (EC 4.1.2.40), encoded by WP_002470963.1.
- Glycerol 3-phosphate + Nicotinamide adenine dinucleotide phosphate <=> Dihydroxyacetone phosphate + H+ + Nicotinamide adenine dinucleotide phosphate - reduced in the cytosol. Glycerol-3-phosphate dehydrogenase (NADP) (EC 1.1.1.94), encoded by WP_002472143.1.
- 2-Deoxy-D-ribose 1-phosphate <=> 2-Deoxy-D-ribose 5-phosphate in the cytosol. Phosphopentomutase 2 (deoxyribose) (EC 5.4.2.7), encoded by WP_088606369.1.
- Butanoyl-CoA + Flavin adenine dinucleotide oxidized + H2O + Nicotinamide adenine dinucleotide => Acetoacetyl-CoA + Flavin adenine dinucleotide reduced + H+ + Nicotinamide adenine dinucleotide - reduced in the cytosol. Fatty acid oxidation (Butanoyl-CoA ), no gene assigned.
- H2O + Sucrose 6-phosphate => D-Fructose + D-Glucose 6-phosphate in the cytosol. Beta-fructofuranosidase (EC 3.2.1.26), encoded by WP_002471754.1 or WP_002471761.1.
- D-Glucose 1-phosphate <=> D-Glucose 6-phosphate in the cytosol. Phosphoglucomutase (EC 5.4.2.5), encoded by WP_002471654.1.
- ATP + D-Fructose 1-phosphate => ADP + D-Fructose 1,6-bisphosphate + H+ in the cytosol. Fructose-1-phosphate kinase (EC 2.7.1.56), encoded by WP_002471796.1.
- ATP + D-Galactose <=> ADP + Alpha-D-Galactose 1-phosphate + H+ in the cytosol. Galactokinase (EC 2.7.1.6), encoded by WP_002471365.1.
- H+ + Hydroxypyruvate + Nicotinamide adenine dinucleotide - reduced => (R)-Glycerate + Nicotinamide adenine dinucleotide in the cytosol. Hydroxypyruvate reductase (NADH) (EC 1.1.1.81), encoded by I6I28_RS03535 [WP_002471300_1] or WP_002472248.1.
- 2-Hydroxy-3-oxopropanoate + H+ + Nicotinamide adenine dinucleotide - reduced <=> (R)-Glycerate + Nicotinamide adenine dinucleotide in the cytosol. Tartronate semialdehyde reductase (EC 1.1.1.60), encoded by WP_088606297.1.
- H+ + Hydroxypyruvate + Nicotinamide adenine dinucleotide phosphate - reduced => (R)-Glycerate + Nicotinamide adenine dinucleotide phosphate in the cytosol. Hydroxypyruvate reductase (NADPH) (EC 1.1.1.81), encoded by WP_002472248.1.
- H2O + 2-Oxopent-4-enoate => 4-Hydroxy-2-oxopentanoate in the cytosol. 2-oxopent-4-enoate hydratase (EC 4.2.1.80), encoded by WP_002472380.1.
- 4-Hydroxy-2-oxopentanoate => Acetaldehyde + Pyruvate in the cytosol. 4-hydroxy-2-oxopentanoate aldolase (EC 4.1.3.39), no gene assigned.
- ATP + D-Tagatose 6-phosphate => ADP + H+ + D-Tagatose 1,6-biphosphate in the cytosol. Phosphofructokinase (EC 2.7.1.56), encoded by WP_088606505.1.
- 2-Phosphoglycolate + H2O => Glycolate + Phosphate in the cytosol. Phosphoglycolate phosphatase (EC 3.1.3.18), encoded by WP_002471250.1 or WP_002471477.1 or WP_002472509.1 or WP_040806103.1.
- Glycolate + Menaquinone 8 => Glyoxylate + Menaquinol 8 in the cytosol. Glycolate oxidase, no gene assigned.
- D-Mannose 1-phosphate <=> D-Mannose 6-phosphate in the cytosol. Phosphomannomutase (EC 5.4.2.8), encoded by WP_002471941.1.
- H2O + D-Mannose 6-phosphate => D-Mannose + Phosphate in the cytosol. Mannose 6-phosphate phosphatase, encoded by WP_002471409.1 or WP_002472250.1.
- ATP + D-Mannose => ADP + H+ + D-Mannose 6-phosphate in the cytosol. Hexokinase (D-mannose:ATP) (EC 2.7.1.7), no gene assigned.
- H2O + Sucrose => D-Fructose + D-Glucose in the cytosol. Sucrose hydrolyzing enzyme (EC 3.2.1.48), encoded by WP_002471754.1 or WP_002471761.1.
- H2O + Alpha,alpha'-Trehalose 6-phosphate => D-Glucose 6-phosphate + D-Glucose in the cytosol. Trehalose-6-phosphate hydrolase (EC 3.2.1.93), encoded by WP_002472343.1.
- UDPglucose <=> UDPgalactose in the cytosol. UDPglucose 4-epimerase (EC 5.1.3.2), encoded by I6I28_RS07680 [WP_002471166_1] or WP_002471370.1 or WP_002472331.1.
- H2O + Uridine => D-Ribose + Uracil in the cytosol. Uridine hydrolase (EC 3.2.2.3), encoded by WP_002471439.1 or WP_088606647.1.
- 4-Methyl-2-oxopentanoate + Coenzyme A + Ferredoxin (oxidized form 4:2) <=> CO2 + H+ + Isovaleryl-CoA + Ferredoxin (reduced form 4:2) in the cytosol. 4-methyl-2-oxopentaoate dehydrogenase (ferredoxin), no gene assigned.
- 3-Methyl-2-oxobutanoate + Coenzyme A + Ferredoxin (oxidized form 4:2) <=> CO2 + H+ + Isobutyryl-CoA + Ferredoxin (reduced form 4:2) in the cytosol. 3-methyl-2-oxobutanoate dehydrogenase (ferredoxin), no gene assigned.
- (S)-3-Methyl-2-oxopentanoate + Coenzyme A + Ferredoxin (oxidized form 4:2) <=> CO2 + H+ + 2-Methylbutanoyl-CoA + Ferredoxin (reduced form 4:2) in the cytosol. 3-methyl-2-oxopentanoate dehydrogenase (ferredoxin), no gene assigned.
- D-Xylose <=> D-Xylulose in the cytosol. Xylose isomerase (EC 5.3.1.5), no gene assigned.
- ATP + D-Xylulose => ADP + H+ + D-Xylulose 5-phosphate in the cytosol. Xylulokinase (EC 2.7.1.17), encoded by WP_002472672.1.
- Glycerol 3-phosphate + H2O => Glycerol + Phosphate in the cytosol. Glycerol-3-phosphatase (EC 3.1.3.21), encoded by WP_002471409.1.
- ATP + Glycerol => ADP + Glycerol 3-phosphate + H+ in the cytosol. Glycerol kinase (EC 2.7.1.30), encoded by WP_002472463.1.

Genes: WP_002472248.1, WP_002472380.1, WP_002471277.1, WP_040807045.1, WP_088606647.1, WP_040806450.1, WP_002472317.1, WP_002472976.1, WP_088606641.1, WP_002473104.1, WP_002472935.1, WP_088606268.1, WP_002471439.1, WP_088606469.1, WP_002471613.1, WP_002471409.1, WP_002471754.1, WP_002471761.1, WP_002471796.1, WP_002472143.1, WP_002471723.1, WP_002471365.1, WP_002472463.1, WP_088606423.1, WP_002471764.1, I6I28_RS03535, WP_040806362.1, WP_002471653.1, WP_088606489.1, WP_002472250.1, WP_088606505.1, WP_002471250.1, WP_002471477.1, WP_002472509.1, WP_040806103.1, WP_002471654.1, WP_002471941.1, WP_088606369.1, WP_002470963.1, WP_002472343.1, WP_088606297.1, I6I28_RS07680, WP_002471370.1, WP_002472331.1, WP_002472672.1